# Cardiolipin Biosynthesis CL(i-12:0/i-24:0/i-22:0/i-20:0) (SMP0054916, PW055824)

Organism: Homo sapiens
Category: Disease

## Description
Cardiolipin (CL) is an important component of the inner mitochondrial membrane where it constitutes about 20% of the total lipid composition. It is essential for the optimal function of numerous enzymes that are involved in mitochondrial energy metabolism. (Wikipedia) Cardiolipin biosynthesis occurs mainly in the mitochondria, but there also exists an alternative synthesis route for CDP-diacylglycerol that takes place in the endoplasmic reticulum. This second route may supplement this pathway. All membrane-localized enzymes are coloured dark green in the image. First, dihydroxyacetone phosphate (or glycerone phosphate) from glycolysis is used by the cytosolic enzyme glycerol-3-phosphate dehydrogenase [NAD(+)] to synthesize sn-glycerol 3-phosphate. Second, the mitochondrial outer membrane enzyme glycerol-3-phosphate acyltransferase esterifies an acyl-group to the sn-1 position of sn-glycerol 3-phosphate to form 1-acyl-sn-glycerol 3-phosphate (lysophosphatidic acid or LPA). Third, the enzyme 1-acyl-sn-glycerol-3-phosphate acyltransferase converts LPA into phosphatidic acid (PA or 1,2-diacyl-sn-glycerol 3-phosphate) by esterifying an acyl-group to the sn-2 position of the glycerol backbone. PA is then transferred to the inner mitochondrial membrane to continue cardiolipin synthesis. Fourth, magnesium-dependent phosphatidate cytidylyltransferase catalyzes the conversion of PA into CDP-diacylglycerol. Fifth, CDP-diacylglycerol--glycerol-3-phosphate 3-phosphatidyltransferase synthesizes phosphatidylglycerophosphate (PGP). Sixth, phosphatidylglycerophosphatase and protein-tyrosine phosphatase dephosphorylates PGP to form phosphatidylglycerol (PG). Last, cardiolipin synthase catalyzes the synthesis of cardiolipin by transferring a phosphatidyl group from a second CDP-diacylglycerol to PG. It requires a divalent metal cation cofactor. Newly synthesized cardiolipins undergo remodeling, a process carried out by the enzyme tafazzin. A mutated tafazzin gene disrupts this post-synthetic remodeling and causes Barth syndrome (BTHS), an X-linked human disease (PMID: 16973164). BTHS patients seem to lack acyl specificity and consequently, many potential cardiolipin species can exist (PMID: 16226238).

## Reactions and transport
1. NADH + Dihydroxyacetone phosphate + Hydrogen Ion => NAD + Glycerol 3-phosphate; catalyst: Glycerol-3-phosphate dehydrogenase [NAD(+)], cytoplasmic (GPD1)
2. Isododecanoyl-CoA + Glycerol 3-phosphate => Coenzyme A + LPA(i-12:0/0:0); catalyst: Glycerol-3-phosphate acyltransferase 1, mitochondrial (GPAM)
3. LPA(i-12:0/0:0) + Isotetracosanoyl-CoA => Coenzyme A + PA(i-12:0/i-24:0); catalyst: 1-acyl-sn-glycerol-3-phosphate acyltransferase epsilon (AGPAT5)
4. PA(i-12:0/i-24:0) + Cytidine triphosphate => CDP-DG(i-12:0/i-24:0) + Pyrophosphate; catalyst: Phosphatidate cytidylyltransferase 2 (CDS2); EC 2.7.7.41
5. CDP-DG(i-12:0/i-24:0) + Glycerol 3-phosphate => Cytidine monophosphate + PGP(i-12:0/i-24:0); catalyst: CDP-diacylglycerol--glycerol-3-phosphate 3-phosphatidyltransferase, mitochondrial (PGS1); EC 2.7.8.5
6. Water + PGP(i-12:0/i-24:0) => PG(i-12:0/i-24:0) + Phosphate; catalyst: Phosphatidylglycerophosphatase and protein-tyrosine phosphatase 1 (PTPMT1)
7. PG(i-12:0/i-24:0) + CDP-DG(i-22:0/i-20:0) => Cytidine monophosphate + CL(i-12:0/i-24:0/i-22:0/i-20:0); catalyst: Cardiolipin synthase (CRLS1)

## Linked pathways
Glycolysis via Dihydroxyacetone phosphate

## Proteins
Phosphatidate cytidylyltransferase 2 (CDS2, O95674); Cardiolipin synthase (CRLS1, Q9UJA2); CDP-diacylglycerol--glycerol-3-phosphate 3-phosphatidyltransferase, mitochondrial (PGS1, Q32NB8); Glycerol-3-phosphate acyltransferase 1, mitochondrial (GPAM, Q9HCL2); Glycerol-3-phosphate dehydrogenase [NAD(+)], cytoplasmic (GPD1, P21695); Phosphatidylglycerophosphatase and protein-tyrosine phosphatase 1 (PTPMT1, Q8WUK0); 1-acyl-sn-glycerol-3-phosphate acyltransferase epsilon (AGPAT5, Q9NUQ2)

## Metabolites
CDP-DG(i-12:0/i-24:0); CDP-DG(i-22:0/i-20:0); CL(i-12:0/i-24:0/i-22:0/i-20:0); Coenzyme A; Cytidine monophosphate; Cytidine triphosphate; Dihydroxyacetone phosphate; Glycerol 3-phosphate; Hydrogen Ion; Isododecanoyl-CoA; Isotetracosanoyl-CoA; LPA(i-12:0/0:0); NAD; NADH; PA(i-12:0/i-24:0); PG(i-12:0/i-24:0); PGP(i-12:0/i-24:0); Phosphate; Pyrophosphate; Water

## References
PMID 16678169, PMID 21173190, PMID 22409430, PMID 18238778, PMID 16460752, PMID 24549054, PMID 7772607, PMID 14702039, PMID 17974005